One subsystem of AGORA2 Helicobacter pylori NQ4228, a genome-scale metabolic model of Helicobacter pylori NQ4228, version 2.01: 11 reactions and 10 genes.
Reactions are grouped by the subsystem they have in other AGORA2 strains.

reaction | equation | compartment | EC | gene rule | PMID
3,4-Dihydroxy-2-butanone-4-phosphate synthase | D-ribulose 5-phosphate(2-) → 3,4-dihydroxy-2-butanone 4-phosphate + Formate + proton | cytoplasm | 4.1.99.12 | 992025.3.1260_6.peg | -
riboflavin synthase | 4-(1-D-Ribitylamino)-5-aminouracil + 3,4-dihydroxy-2-butanone 4-phosphate → 6,7-Dimethyl-8-(1-D-ribityl)lumazine + 2 Water + hydrogenphosphate | cytoplasm | 2.5.1.9 | 992025.3.224_8.peg | -
riboflavin synthase | 2 6,7-Dimethyl-8-(1-D-ribityl)lumazine → 4-(1-D-Ribitylamino)-5-aminouracil + Riboflavin | cytoplasm | 2.5.1.9 | 992025.3.205_10.peg | -
Riboflavin Kinase | ATP + Riboflavin → ADP + FMN + proton | cytoplasm | 2.7.1.26 | 992025.3.822_17_19.peg | -
FMN Adenylyltransferase | ATP + FMN + proton → Flavin adenine dinucleotide oxidized + Diphosphate | cytoplasm | 2.7.7.2 | 992025.3.822_17_19.peg | -
diaminohydroxyphosphoribosylaminopryrimidine deaminase (25drapp) | 2,5-Diamino-6-(ribosylamino)-4-(3H)-pyrimidinone 5-phosphate + Water + proton → 5-Amino-6-(5-phosphoribosylamino)uracil + Ammonium | cytoplasm | 3.5.4.26 | 992025.3.110_2_5.peg | -
5-amino-6-(5-phosphoribosylamino)uracil reductase | 5-Amino-6-(5-phosphoribosylamino)uracil + proton + Nicotinamide adenine dinucleotide phosphate - reduced → 5-Amino-6-(5-phosphoribitylamino)uracil + Nicotinamide adenine dinucleotide phosphate | cytoplasm | 1.1.1.193 | 992025.3.110_2_5.peg | -
Ferroxidase | 4 Fe2+ + 4 proton + O2 → 4 Fe3+ + 2 Water | cytoplasm | 1.16.3.1 | DV45_RS04585 | -
GTP cyclohydrolase II | GTP + 3 Water → 2,5-Diamino-6-hydroxy-4-(5-phosphoribosylamino)-pyrimidine + Formate + 2 proton + Diphosphate | cytoplasm | 3.5.4.25 | 992025.3."1257.peg or 992025.3.1260_6".peg | -
diaminohydroxyphosphoribosylaminopyrimidine deaminase | 2,5-Diamino-6-hydroxy-4-(5-phosphoribosylamino)-pyrimidine + Water + proton → 5-Amino-6-(5-phosphoribosylamino)uracil + Ammonium | cytoplasm | 3.5.4.26 | DV45_RS02835 and DV45_RS02835 | -
GTP diphosphokinase | ATP + GTP → AMP + Guanosine 3-diphosphate 5-triphosphate + proton | cytoplasm | 2.7.6.5 | DV45_RS08115 | -

Genes: 992025.3.110_2_5.peg, 992025.3.1260_6.peg, DV45_RS02835, DV45_RS04585, 992025.3.822_17_19.peg, 992025.3."1257.peg, 992025.3.1260_6".peg, DV45_RS08115, 992025.3.224_8.peg, 992025.3.205_10.peg

Subsystem: Vitamin B2 metabolism